GCA_036503815.1 (dienerlab/2026_strain_course): D-arabinose degradation I
Organism: an organism or community that the file does not name
7 reactions and 12 genes.

1. glycolaldehyde:NAD+ oxidoreductase, EC 1.2.1.21
   H2O + NAD + Glycolaldehyde <-> 2 H+ + NADH + Glycolate  (cytosol)
   Genes: AP027764_1_1132 or AP027764_1_131 or AP027764_1_2346 or AP027764_1_2454 or AP027764_1_2478 or AP027764_1_2542 or AP027764_1_3505

2. D-arabinose aldose-ketose-isomerase, EC 5.3.1.3
   D-Arabinose <-> D-Ribulose  (cytosol)
   Genes: AP027764_1_985

3. L-fucose aldose-ketose-isomerase, EC 5.3.1.3
   L-Fucose <-> L-Fuculose  (cytosol)
   Genes: AP027764_1_985

4. ATP:L-fuculose 1-phosphotransferase, EC 2.7.1.51
   ATP + L-Fuculose -> H+ + ADP + L-Fuculose1-phosphate  (cytosol)
   Genes: AP027764_1_4352 or AP027764_1_984

5. L-Fuculose-1-phosphate lactaldehyde-lyase, EC 4.1.2.17
   L-Fuculose1-phosphate <-> Glycerone-phosphate + L-Lactaldehyde  (cytosol)
   Genes: AP027764_1_986 or AP027764_1_987

6. (S)-lactaldehyde:NAD+ oxidoreductase, EC 1.2.1.21
   H2O + NAD + L-Lactaldehyde -> 2 H+ + NADH + L-Lactate  (cytosol)
   Genes: AP027764_1_1132 or AP027764_1_131 or AP027764_1_2346 or AP027764_1_2454 or AP027764_1_2478 or AP027764_1_2542 or AP027764_1_3505

7. D-arabinose aldose-ketose-isomerase, EC 5.3.1.3
   D-Arabinose <-> alpha-D-Ribulose  (cytosol)
   Genes: AP027764_1_985